Peptidoglycan biosynthesis in Bifidobacterium lemurum
Subsystem of 1603886.0 (lanl/friendlyNets), a genome-scale metabolic model of Bifidobacterium lemurum. It holds 8 reactions and 7 genes.
The model file names no subsystems; reactions are grouped by the subsystem or pathway that their identifiers have in BiGG, VMH, KEGG or MetaCyc, so a group may be only a fragment of its pathway.

1. UDP-N-acetylmuramoyl-L-alanyl-D-glutamate:L-lysine gamma-ligase (ADP-forming) (rxn02009_c0), EC 6.3.2.7
   L-Lysine + UDP-N-acetylmuramoyl-L-alanyl-D-glutamate + ATP → UDP-N-acetylmuramoyl-L-alanyl-D-glutamyl-L-lysine + ADP + Phosphate + H+  (cytosol)
   Genes: QOL34420.1

2. UDP-N-acetylmuramoyl-L-alanyl-D-glutamyl-L-lysine:alanyl-D-alanine (rxn03141_c0), EC 6.3.2.10
   Ala-Ala + UDP-N-acetylmuramoyl-L-alanyl-gamma-D-glutamyl-L-lysine + ATP → ADP + Phosphate + H+ + UDPMurAc(oyl-L-Ala-D-gamma-Glu-L-Lys-D-Ala-D-Ala)  (cytosol)
   Genes: QOL34419.1

3. UDPMurAc(oyl-L-Ala-D-gamma-Glu-L-Lys-D-Ala-D-Ala):undecaprenyl-phosphate phospho-N-acetylmuramoyl-pentapeptide-transferase (rxn03903_c0), EC 2.7.8.13
   Undecaprenylphosphate + UDPMurAc(oyl-L-Ala-D-gamma-Glu-L-Lys-D-Ala-D-Ala) ⇌ MurAc(oyl-L-Ala-D-gamma-Glu-L-Lys-D-Ala-D-Ala)-diphospho- undecaprenol + UMP  (cytosol)
   Genes: QOL34418.1

4. UDP-N-acetylmuramoyl-L-alanyl-gamma-D-glutamyl-meso-2,6-diaminopimeloyl-D-alanyl-D-alanine:undecaprenyl-phosphate phospho-N-acetylmuramoyl-pentapeptide-transferase (rxn03904_c0), EC 2.7.8.13
   UDP-N-acetylmuramoyl-L-alanyl-D-glutamyl-6-carboxy-L-lysyl-D-alanyl- D-alanine + Undecaprenylphosphate ⇌ UMP + Undecaprenyl-diphospho-N-acetylmuramoyl-L-alanyl-D-glutamyl-meso-2-6-diaminopimeloyl-D-alanyl-D-alanine  (cytosol)
   Genes: QOL34418.1

5. UDP-N-acetyl-D-glucosamine:undecaprenyl-diphospho-N-acetylmuramoyl-L-alanyl-gamma-D-glutamyl-meso-2,6-diaminopimeloyl-D-alanyl-D-alanine 4-beta-N-acetylglucosaminlytransferase (rxn03408_c0), EC 2.4.1.227
   UDP-N-acetylglucosamine + Undecaprenyl-diphospho-N-acetylmuramoyl-L-alanyl-D-glutamyl-meso-2-6-diaminopimeloyl-D-alanyl-D-alanine ⇌ UDP + Undecaprenyl-diphospho-N-acetylmuramoyl--N-acetylglucosamine-L-ala-D-glu-meso-2-6-diaminopimeloyl-D-ala-D-ala  (cytosol)
   Genes: QOL34415.1

6. UDP-N-acetyl-D-glucosamine:N-acetyl-alpha-D-muramyl(oyl-L-Ala-gamma-D-Glu-L-Lys-D-Ala-D-Ala)-diphosphoundecaprenol 4-beta-N-acetylglucosaminlytransferase (rxn03933_c0), EC 2.4.1.227
   UDP-N-acetylglucosamine + MurAc(oyl-L-Ala-D-gamma-Glu-L-Lys-D-Ala-D-Ala)-diphospho- undecaprenol ⇌ UDP + Undecaprenyl-diphospho-N-acetylmuramoyl-(N-acetylglucosamine)-L-alanyl-gamma-D-glutamyl-L-lysyl-D-alanyl-D-alanine  (cytosol)
   Genes: QOL34415.1

7. Undecaprenyl-diphospho-N-acetylmuramoyl-(N-acetylglucosamine)-L-alanyl-gamma-D-glutamyl-L-lysyl-D-alanyl-D-alanine:ammonia ligase (ADP-forming) (rxn03407_c0), EC 6.3.5.-
   Undecaprenyl-diphospho-N-acetylmuramoyl-(N-acetylglucosamine)-L-alanyl-gamma-D-glutamyl-L-lysyl-D-alanyl-D-alanine + ATP + NH3 → Undecaprenyl-diphospho-N-acetylmuramoyl-(N-acetylglucosamine)-L-alanyl-D-isoglutaminyl-L-lysyl-D-alanyl-D-alanine + ADP + Phosphate + H+  (cytosol)
   Genes: QOL33701.1 or QOL34439.1

8. Undecaprenyl-diphosphate phosphohydrolase (rxn03901_c0), EC 3.6.1.27
   H2O + Bactoprenyl diphosphate → Phosphate + 2 H+ + Undecaprenylphosphate  (cytosol)
   Genes: QOL34011.1

Genes: QOL34415.1, QOL34418.1, QOL34420.1, QOL33701.1, QOL34439.1, QOL34419.1, QOL34011.1